Atrazine degradation in Janthinobacterium sp. (strain Marseille)
Subsystem of Path2Models BMID000000140217, a genome-scale metabolic model of Janthinobacterium sp. (strain Marseille). It holds 8 reactions and 12 genes.
The model assigns no subsystems; reactions are grouped by the KEGG pathway of their KEGG reaction, so a group may be only a fragment of its pathway. Arrows are two-way because the pipeline did not curate directions.

1. Urea amidohydrolase (MNXR5297_i), EC 3.5.1.5
   2 H(+) + urea + H2O ⇌ CO(2) + 2 NH4(+)  (intracellular)
   Genes: mma_1812 or mma_1813 or mma_1814 or MetaCyc_GJ8U_1849_MONOMER or MetaCyc_GJ8U_1850_MONOMER or MetaCyc_GJ8U_1851_MONOMER

2. urea-1-carboxylate amidohydrolase (MNXR681_i), EC 3.5.1.54
   3 H(+) + urea-1-carboxylate + H2O ⇌ 2 CO(2) + 2 NH4(+)  (intracellular)
   Genes: mma_3078 or MetaCyc_GJ8U_3123_MONOMER

3. Deisopropylhydroxyatrazine aminohydrolase (MNXR16203_i), EC 3.5.99.-
   H(+) + H2O + 4-amino-6-(ethylamino)-1,3,5-triazin-2-ol ⇌ NH4(+) + N-ethylammelide  (intracellular)

4. 4-(ethylamino)-2-hydroxy-6-(isopropylamino)-1,3,5-triazine ethylaminohydrolase (MNXR60338_i), EC 3.5.99.3
   H2O + 4-amino-6-chloro-1,3,5-triazin-2-ol ⇌ 2 H(+) + ammelide + Cl(-)  (intracellular)
   Genes: mma_0509

5. Atrazine chlorohydrolase (MNXR899_i), EC 3.8.1.8
   H2O + atrazine ⇌ H(+) + 4-ethylamino-6-isopropylamino-1,3,5-triazin-2-ol + Cl(-)  (intracellular)
   Genes: MetaCyc_GJ8U_519_MONOMER

6. R05572 (MNXR16201_i), EC 3.8.1.-
   H2O + deisopropylatrazine ⇌ H(+) + Cl(-) + 4-amino-6-(ethylamino)-1,3,5-triazin-2-ol  (intracellular)
   Genes: MetaCyc_GJ8U_2544_MONOMER

7. 4-(Ethylamino)-2-hydroxy-6-(isopropylamino)-1,3,5-triazine ethylaminohydrolase (MNXR6544_i), EC 3.5.99.3
   H(+) + 4-ethylamino-6-isopropylamino-1,3,5-triazin-2-ol + H2O ⇌ N-isopropylammelide + ethylamine  (intracellular)
   Genes: mma_0509 or MetaCyc_GJ8U_519_MONOMER

8. N-Isopropylammelide isopropylaminohydrolase (MNXR6545_i), EC 3.5.99.4
   H(+) + N-isopropylammelide + H2O ⇌ cyanuric acid + isopropylaminium  (intracellular)
   Genes: MetaCyc_GJ8U_2959_MONOMER